Metabolic pathways - Helicobacter bilis (part 5 of 5)
KEGG pathway hbl01100
Organism: Helicobacter bilis (Prokaryotes > Bacteria > Campylobacterota > Helicobacter)
Genes are placed on KEGG's reference pathway by orthology. The organism may not use every step.

Further reactions
  Dimethyl sulfone <=> Methanesulfonic acid. Dimethyl sulfone + 2 Reduced FMN + 2 Oxygen <=> Methanesulfonic acid + Formaldehyde + 2 FMN + 2 H2O (R10203, EC 1.14.14.35). Catalysed by dimethylsulfone monooxygenase: XJ32_08335.
  1-(5'-Phosphoribosyl)-5-amino-4-imidazolecarboxamide <=> 5-Amino-4-imidazolecarboxyamide. 1-(5'-Phosphoribosyl)-5-amino-4-imidazolecarboxamide + Diphosphate <=> 5-Amino-4-imidazolecarboxyamide + 5-Phospho-alpha-D-ribose 1-diphosphate (R04378, EC 2.4.2.7). Catalysed by adenine phosphoribosyltransferase: XJ32_09155.
  Dimethylallyl diphosphate <=> tRNA containing 6-isopentenyladenosine. Dimethylallyl diphosphate + tRNA adenine <=> Diphosphate + tRNA containing 6-isopentenyladenosine (R01122, EC 2.5.1.75). Catalysed by tRNA dimethylallyltransferase: XJ32_03750.
  2-Oxobutanoate <=> Propanoyl-CoA. 2 Oxidized ferredoxin + 2-Oxobutanoate + CoA <=> 2 Reduced ferredoxin + Propanoyl-CoA + CO2 + 2 H+ (R01199, EC 1.2.7.1). Catalysed by pyruvate ferredoxin oxidoreductase alpha subunit: XJ32_06230; pyruvate ferredoxin oxidoreductase beta subunit: XJ32_06225; pyruvate ferredoxin oxidoreductase delta subunit: porD.
  D-Fructose 1-phosphate <=> Glycerone phosphate. D-Fructose 1-phosphate <=> Glycerone phosphate + D-Glyceraldehyde (R02568, EC 4.1.2.13). Catalysed by fructose-bisphosphate aldolase, class II: kbaY.
  CMP <=> Cytidine. CMP + H2O <=> Cytidine + Orthophosphate (R00511, EC 3.1.3.5). Catalysed by 5'/3'-nucleotidase: XJ32_06370.
  dCTP <=> dUTP. dCTP + H2O <=> dUTP + Ammonia (R02325, EC 3.5.4.13). Catalysed by dCTP deaminase: XJ32_02080, XJ32_08490.
  dUDP <=> dUMP. ATP + dUMP <=> ADP + dUDP (R02098, EC 2.7.4.9). Catalysed by dTMP kinase: XJ32_06040.
  L-Serine <=> Dehydroalanine. L-Serine <=> Dehydroalanine + H2O (R00590, EC 4.3.1.17). Catalysed by L-serine dehydratase: XJ32_11530.
  L-Serine <=> 5,10-Methylenetetrahydromethanopterin. L-Serine + 5,6,7,8-Tetrahydromethanopterin <=> 5,10-Methylenetetrahydromethanopterin + Glycine + H2O (R09099, EC 2.1.2.1). Catalysed by glycine hydroxymethyltransferase: glyA.
  Uroporphyrinogen I <=> Coproporphyrinogen I. Uroporphyrinogen I <=> Coproporphyrinogen I + 4 CO2 (R04972, EC 4.1.1.37). Catalysed by uroporphyrinogen decarboxylase: XJ32_08775.
  Hydroxyproline <=> L-1-Pyrroline-3-hydroxy-5-carboxylate. Hydroxyproline + NAD+ <=> L-1-Pyrroline-3-hydroxy-5-carboxylate + NADH + H+ (R03291, EC 1.5.1.2). Catalysed by pyrroline-5-carboxylate reductase: XJ32_10775.
  Hydroxyproline <=> L-1-Pyrroline-3-hydroxy-5-carboxylate. Hydroxyproline + NADP+ <=> L-1-Pyrroline-3-hydroxy-5-carboxylate + NADPH + H+ (R03293, EC 1.5.1.2). Catalysed by pyrroline-5-carboxylate reductase: XJ32_10775.
  alpha-D-Ribose 1-phosphate <=> D-Ribose 5-phosphate (R01057, EC 5.4.2.2). Catalysed by phosphomannomutase / phosphoglucomutase: XJ32_07070.
  UMP <=> Uridine. UMP + H2O <=> Uridine + Orthophosphate (R00963, EC 3.1.3.5). Catalysed by 5'/3'-nucleotidase: XJ32_06370.
  Thiamin diphosphate <=> Thiamin triphosphate. Thiamin diphosphate + ADP <=> Thiamin triphosphate + AMP (R11319, EC 2.7.4.3). Catalysed by adenylate kinase: XJ32_07320.
  Inositol 1-phosphate <=> myo-Inositol. Inositol 1-phosphate + H2O <=> myo-Inositol + Orthophosphate (R01185, EC 3.1.3.25). Catalysed by myo-inositol-1(or 4)-monophosphatase: XJ32_00375.
  2-Polyprenyl-6-methoxy-1,4-benzoquinone <=> 2-Polyprenyl-3-methyl-6-methoxy-1,4-benzoquinone. 2-Polyprenyl-6-methoxy-1,4-benzoquinone + S-Adenosyl-L-methionine <=> 2-Polyprenyl-3-methyl-6-methoxy-1,4-benzoquinone + S-Adenosyl-L-homocysteine (R08774). Catalysed by demethylmenaquinone methyltransferase / 2-methoxy-6-polyprenyl-1,4-benzoquinol methylase: XJ32_09285.
  Carboxynorspermidine <=> Norspermidine. Carboxynorspermidine <=> Norspermidine + CO2 (R09082, EC 4.1.1.96). Catalysed by carboxynorspermidine decarboxylase: XJ32_09185.
  meso-2,6-Diaminoheptanedioate <=> UDP-N-acetylmuramoyl-L-alanyl-gamma-D-glutamyl-meso-2,6-diaminopimelate. ATP + UDP-N-acetylmuramoyl-L-alanyl-D-glutamate + meso-2,6-Diaminoheptanedioate <=> ADP + Orthophosphate + UDP-N-acetylmuramoyl-L-alanyl-gamma-D-glutamyl-meso-2,6-diaminopimelate (R02788, EC 6.3.2.13). Catalysed by UDP-N-acetylmuramoyl-L-alanyl-D-glutamate--2,6-diaminopimelate ligase: XJ32_08700.
  UDP-N-acetylmuramoyl-L-alanyl-gamma-D-glutamyl-meso-2,6-diaminopimelate <=> UDP-N-acetylmuramoyl-L-alanyl-D-glutamyl-6-carboxy-L-lysyl-D-alanyl-D-alanine. ATP + UDP-N-acetylmuramoyl-L-alanyl-gamma-D-glutamyl-meso-2,6-diaminopimelate + D-Alanyl-D-alanine <=> ADP + Orthophosphate + UDP-N-acetylmuramoyl-L-alanyl-D-glutamyl-6-carboxy-L-lysyl-D-alanyl-D-alanine (R04617, EC 6.3.2.10). Catalysed by UDP-N-acetylmuramoyl-tripeptide--D-alanyl-D-alanine ligase: XJ32_05845.
  UDP-N-acetylmuramoyl-L-alanyl-D-glutamyl-6-carboxy-L-lysyl-D-alanyl-D-alanine <=> Undecaprenyl-diphospho-N-acetylmuramoyl-L-alanyl-D-glutamyl-meso-2,6-diaminopimeloyl-D-alanyl-D-alanine. UDP-N-acetylmuramoyl-L-alanyl-D-glutamyl-6-carboxy-L-lysyl-D-alanyl-D-alanine + di-trans,poly-cis-Undecaprenyl phosphate <=> UMP + Undecaprenyl-diphospho-N-acetylmuramoyl-L-alanyl-D-glutamyl-meso-2,6-diaminopimeloyl-D-alanyl-D-alanine (R05630, EC 2.7.8.13). Catalysed by phospho-N-acetylmuramoyl-pentapeptide-transferase: XJ32_07815.
  Undecaprenyl-diphospho-N-acetylmuramoyl-L-alanyl-D-glutamyl-meso-2,6-diaminopimeloyl-D-alanyl-D-alanine <=> Undecaprenyl-diphospho-N-acetylmuramoyl-(N-acetylglucosamine)-L-alanyl-D-glutamyl-meso-2,6-diaminopimeloyl-D-alanyl-D-alanine. Undecaprenyl-diphospho-N-acetylmuramoyl-L-alanyl-D-glutamyl-meso-2,6-diaminopimeloyl-D-alanyl-D-alanine + UDP-N-acetyl-alpha-D-glucosamine <=> Undecaprenyl-diphospho-N-acetylmuramoyl-(N-acetylglucosamine)-L-alanyl-D-glutamyl-meso-2,6-diaminopimeloyl-D-alanyl-D-alanine + UDP (R05032, EC 2.4.1.227). Catalysed by UDP-N-acetylglucosamine--N-acetylmuramyl-(pentapeptide) pyrophosphoryl-undecaprenol N-acetylglucosamine transferase: XJ32_00875.
  3-Hydroxyanthranilate <=> Cinnavalininate. 2 3-Hydroxyanthranilate + 4 Oxygen <=> Cinnavalininate + 2 Superoxide + 2 Hydrogen peroxide + 2 H+ (R02670, EC 1.11.1.6). Catalysed by catalase: XJ32_10325, XJ32_10400.
  Nicotinate D-ribonucleotide <=> Nicotinate D-ribonucleoside. Nicotinate D-ribonucleotide + H2O <=> Nicotinate D-ribonucleoside + Orthophosphate (R03346, EC 3.1.3.5). Catalysed by 5'/3'-nucleotidase: XJ32_06370.
  NAD+ <=> NADP+. ATP + NAD+ <=> ADP + NADP+ (R00104, EC 2.7.1.23). Catalysed by NAD+ kinase: XJ32_09225.
  NAD+ <=> Nicotinamide. NAD+ + Histone N6-acetyl-L-lysine + H2O <=> Nicotinamide + Histone-L-lysine + O-Acetyl-ADP-ribose + H+ (R10633, EC 2.3.1.286). Catalysed by NAD-dependent protein deacetylase/lipoamidase: XJ32_01425, XJ32_03345.
  NAD+ <=> Nicotinamide. NAD+ + Protein N6-acetyl-L-lysine + H2O <=> Nicotinamide + Protein lysine + O-Acetyl-ADP-ribose + H+ (R10634, EC 2.3.1.286). Catalysed by NAD-dependent protein deacetylase/lipoamidase: XJ32_01425, XJ32_03345.
  dGDP <=> dGMP. ATP + dGMP <=> ADP + dGDP (R02090, EC 2.7.4.8). Catalysed by guanylate kinase: XJ32_02005.
  L-Alanine <=> Pyruvate. L-Alanine + NAD+ + H2O <=> Pyruvate + Ammonia + NADH + H+ (R00396, EC 1.4.1.1). Catalysed by alanine dehydrogenase: XJ32_04035, XJ32_04485.
  L-Alanine <=> D-Alanine (R00401, EC 5.1.1.1). Catalysed by alanine racemase: XJ32_08865.
  Formate <=> CO2. Formate + NAD+ <=> H+ + CO2 + NADH (R00519, EC 1.17.1.9). Catalysed by formate dehydrogenase iron-sulfur subunit: XJ32_00010.
  Indole <=> L-Tryptophan. L-Serine + Indole <=> L-Tryptophan + H2O (R00674, EC 4.2.1.20). Catalysed by tryptophan synthase alpha chain: XJ32_08780; tryptophan synthase beta chain: XJ32_02410.
  O-Phospho-L-serine <=> L-Cysteine. O-Phospho-L-serine + Hydrogen sulfide <=> L-Cysteine + Orthophosphate (R07274, EC 2.5.1.47). Catalysed by cysteine synthase: XJ32_00080, XJ32_08200.
  Thymidine <=> dTMP. dTMP + H2O <=> Thymidine + Orthophosphate (R01569, EC 3.1.3.5). Catalysed by 5'/3'-nucleotidase: XJ32_06370.
  7,8-Diaminononanoate <=> 8-Amino-7-(carboxyamino)nonanoate. 7,8-Diaminononanoate + CO2 <=> 8-Amino-7-(carboxyamino)nonanoate (R12933, EC 6.3.3.3). Catalysed by dethiobiotin synthetase: XJ32_10275, XJ32_10350.
  Biotin <=> Biotinyl-5'-AMP. ATP + Biotin <=> Diphosphate + Biotinyl-5'-AMP (R01074, EC 6.3.4.15). Catalysed by BirA family transcriptional regulator, biotin operon repressor / biotin---[acetyl-CoA-carboxylase] ligase: XJ32_09905.
  Biotinyl-5'-AMP <=> Holo-[carboxylase]. Biotinyl-5'-AMP + Apo-[carboxylase] <=> AMP + Holo-[carboxylase] (R05145, EC 6.3.4.15). Catalysed by BirA family transcriptional regulator, biotin operon repressor / biotin---[acetyl-CoA-carboxylase] ligase: XJ32_09905.
  Urea <=> Urea-1-carboxylate. ATP + Urea + HCO3- <=> ADP + Orthophosphate + Urea-1-carboxylate (R00774, EC 6.3.4.6). Catalysed by urea/guanidine carboxylase: XJ32_07545.
  Urea <=> HCO3-. Urea + 2 H2O <=> HCO3- + 2 Ammonia (R13420, EC 3.5.1.5). Catalysed by urease subunit alpha: ureC (XJ32_07285); urease subunit gamma/beta: XJ32_07280.
  HCO3- <=> CO2. HCO3- + H+ <=> CO2 + H2O (R10092, EC 4.2.1.1). Catalysed by carbonic anhydrase: XJ32_07855; carbonic anhydrase: XJ32_05580, XJ32_09875.
  Reduced FMN <=> Prenylated FMNH2. Dimethylallyl phosphate + Reduced FMN <=> Prenylated FMNH2 + Orthophosphate (R11225, EC 2.5.1.129). Catalysed by flavin prenyltransferase: XJ32_07275.
  5-Oxoproline <=> L-Glutamate. ATP + 5-Oxoproline + 2 H2O <=> ADP + Orthophosphate + L-Glutamate (R00251, EC 3.5.2.9). Catalysed by 5-oxoprolinase (ATP-hydrolysing) subunit A: XJ32_07560.
  Propanoate <=> Propanoyl-CoA. ATP + Propanoate + CoA <=> AMP + Diphosphate + Propanoyl-CoA (R00925, EC 6.2.1.1, 6.2.1.17). Catalysed by acetyl-CoA synthetase: XJ32_11500; propionyl-CoA synthetase: prpE (XJ32_08815).
  myo-Inositol 4-phosphate <=> myo-Inositol. myo-Inositol 4-phosphate + H2O <=> myo-Inositol + Orthophosphate (R01186, EC 3.1.3.25). Catalysed by myo-inositol-1(or 4)-monophosphatase: XJ32_00375.
  Agmatine <=> N-Carbamoylputrescine. Agmatine + H2O <=> N-Carbamoylputrescine + Ammonia (R01416, EC 3.5.3.12). Catalysed by agmatine deiminase: XJ32_05300.
  N-Carbamoylputrescine <=> Putrescine. N-Carbamoylputrescine + H2O <=> Putrescine + CO2 + Ammonia (R01152, EC 3.5.1.53). Catalysed by N-carbamoylputrescine amidase: XJ32_00670.
  Carboxyspermidine <=> Spermidine. Carboxyspermidine <=> Spermidine + CO2 (R09081, EC 4.1.1.96). Catalysed by carboxynorspermidine decarboxylase: XJ32_09185.
  Agmatine <=> N1-[(S)-3-amino-3-carboxypropyl]agmatine. N1-[(S)-3-amino-3-carboxypropyl]agmatine + NADP+ + H2O <=> Agmatine + L-Aspartate 4-semialdehyde + NADPH + H+ (R13291, EC 1.5.1.55). Catalysed by carboxyaminopropylagmatine dehydrogenase: XJ32_01770.
  L-Glutamate 5-semialdehyde <=> L-Glutamate. L-Glutamate 5-semialdehyde + NAD+ + H2O <=> L-Glutamate + NADH + H+ (R00245, EC 1.2.1.88). Catalysed by RHH-type transcriptional regulator, proline utilization regulon repressor / proline dehydrogenase / delta 1-pyrroline-5-carboxylate dehydrogenase: XJ32_10330, XJ32_10405.
  3'-Phosphoadenylyl sulfate <=> Adenylyl sulfate. 3'-Phosphoadenylyl sulfate + H2O <=> Adenylyl sulfate + Orthophosphate (R00508, EC 3.1.3.7). Catalysed by 3'(2'), 5'-bisphosphate nucleotidase: XJ32_10030.
  sn-Glycerol 3-phosphate <=> Glycerone phosphate. sn-Glycerol 3-phosphate + NAD+ <=> Glycerone phosphate + NADH + H+ (R00842, EC 1.1.1.94). Catalysed by glycerol-3-phosphate dehydrogenase (NAD(P)+): XJ32_04425.
  sn-Glycerol 3-phosphate <=> Glycerone phosphate. sn-Glycerol 3-phosphate + NADP+ <=> Glycerone phosphate + NADPH + H+ (R00844, EC 1.1.1.94). Catalysed by glycerol-3-phosphate dehydrogenase (NAD(P)+): XJ32_04425.
  sn-Glycerol 3-phosphate <=> 1-Acyl-sn-glycerol 3-phosphate. Acyl phosphate + sn-Glycerol 3-phosphate <=> 1-Acyl-sn-glycerol 3-phosphate + Orthophosphate (R12241, EC 2.3.1.275). Catalysed by acyl phosphate:glycerol-3-phosphate acyltransferase: XJ32_11355.
  1-Organyl-2-lyso-sn-glycero-3-phosphocholine <=> 1-Radyl-2-acyl-sn-glycero-3-phosphocholine. 1-Radyl-2-acyl-sn-glycero-3-phosphocholine + H2O <=> 1-Organyl-2-lyso-sn-glycero-3-phosphocholine + Carboxylate (R07387, EC 3.1.1.4). Catalysed by phospholipase A1/A2: XJ32_06725, XJ32_06940, XJ32_07440.
  1,2-Diacyl-sn-glycerol <=> Phosphatidate. ATP + 1,2-Diacyl-sn-glycerol <=> ADP + Phosphatidate (R02240, EC 2.7.1.107). Catalysed by diacylglycerol kinase (ATP): XJ32_06140.
  1,2-Diacyl-sn-glycerol <=> 1,2-Diacyl-3-alpha-D-glucosyl-sn-glycerol. UDP-glucose + 1,2-Diacyl-sn-glycerol <=> UDP + 1,2-Diacyl-3-alpha-D-glucosyl-sn-glycerol (R10850, EC 2.4.1.337). Catalysed by 1,2-diacylglycerol 3-alpha-glucosyltransferase: XJ32_05095.
  CDP-diacylglycerol <=> Phosphatidylglycerophosphate. CDP-diacylglycerol + sn-Glycerol 3-phosphate <=> CMP + Phosphatidylglycerophosphate (R01801, EC 2.7.8.5). Catalysed by CDP-diacylglycerol---glycerol-3-phosphate 3-phosphatidyltransferase: XJ32_01690.
  Cardiolipin <=> Phosphatidylglycerol. Phosphatidylglycerol + Phosphatidylethanolamine <=> Cardiolipin + Ethanolamine (R11062, EC 2.7.8.-). Catalysed by cardiolipin synthase C: XJ32_10425.
  D-Glucose 6-phosphate <=> D-Fructose 6-phosphate (R00771, EC 5.3.1.9). Catalysed by glucose-6-phosphate isomerase: XJ32_07790.
  Glutathione <=> Cys-Gly. Glutathione + H2O <=> Cys-Gly + L-Glutamate (R00494, EC 3.4.19.13). Catalysed by gamma-glutamyltranspeptidase / glutathione hydrolase: XJ32_06800, XJ32_07415.
  Cys-Gly <=> Glycine + L-Cysteine. Cys-Gly + H2O <=> L-Cysteine + Glycine (R00899, EC 3.4.11.1, 3.4.13.-). Catalysed by leucyl aminopeptidase: XJ32_10170; dipeptidase D: XJ32_10345, XJ32_10420.
  Glutathione <=> (5-L-Glutamyl)-L-amino acid. Glutathione + L-Amino acid <=> Cys-Gly + (5-L-Glutamyl)-L-amino acid (R01262, EC 2.3.2.2). Catalysed by gamma-glutamyltranspeptidase / glutathione hydrolase: XJ32_06800, XJ32_07415.
  R-S-Glutathione <=> R-S-Cysteinylglycine. R-S-Glutathione + H2O <=> R-S-Cysteinylglycine + L-Glutamate (R03916, EC 2.3.2.2). Catalysed by gamma-glutamyltranspeptidase / glutathione hydrolase: XJ32_06800, XJ32_07415.
  R-S-Cysteinylglycine <=> S-Substituted L-cysteine. R-S-Cysteinylglycine + H2O <=> S-Substituted L-cysteine + Glycine (R04951, EC 3.4.11.1, 3.4.13.-). Catalysed by leucyl aminopeptidase: XJ32_10170; dipeptidase D: XJ32_10345, XJ32_10420.
  Nitroalkane <=> Nitrite. Ethylnitronate + Oxygen + Reduced FMN <=> Acetaldehyde + Nitrite + FMN + H2O (R00025, EC 1.13.12.16). Catalysed by nitronate monooxygenase: XJ32_10705.
  L-Asparagine <=> L-Aspartate. L-Asparagine + H2O <=> L-Aspartate + Ammonia (R00485, EC 3.5.1.1). Catalysed by L-asparaginase: XJ32_08150.
  ITP <=> IMP. ITP + H2O <=> IMP + Diphosphate (R00720, EC 3.6.1.66). Catalysed by XTP/dITP diphosphohydrolase: XJ32_08855.
  ITP <=> IDP. ATP + IDP <=> ADP + ITP (R00722, EC 2.7.4.6). Catalysed by nucleoside-diphosphate kinase: XJ32_06480.
  Ethanol <=> Acetaldehyde. Ethanol + NADP+ <=> Acetaldehyde + NADPH + H+ (R00746, EC 1.1.1.2). Catalysed by alcohol dehydrogenase (NADP+): XJ32_01405.
  O-Acetyl-L-homoserine <=> L-Homocysteine. O-Acetyl-L-homoserine + Hydrogen sulfide <=> L-Homocysteine + Acetate (R01287, EC 2.5.1.49). Catalysed by O-acetylhomoserine (thiol)-lyase: XJ32_04885.
  2-Oxosuccinamate <=> Oxaloacetate. 2-Oxosuccinamate + H2O <=> Oxaloacetate + Ammonia (R00348, EC 3.5.1.3). Catalysed by omega-amidase: XJ32_02385.
  Deoxycytidine <=> dCMP. dCMP + H2O <=> Deoxycytidine + Orthophosphate (R01664, EC 3.1.3.5). Catalysed by 5'/3'-nucleotidase: XJ32_06370.
  (R)-S-Lactoylglutathione <=> (R)-Lactate. (R)-S-Lactoylglutathione + H2O <=> Glutathione + (R)-Lactate (R01736, EC 3.1.2.6). Catalysed by hydroxyacylglutathione hydrolase: XJ32_10655.
  O-Acetyl-L-homoserine <=> L-Homoserine. Acetyl-CoA + L-Homoserine <=> CoA + O-Acetyl-L-homoserine (R01776, EC 2.3.1.31). Catalysed by homoserine O-succinyltransferase/O-acetyltransferase: XJ32_04880.
  O-Acetyl-L-homoserine <=> L-Homocysteine. O-Acetyl-L-homoserine + Thiosulfate + Thioredoxin + H+ <=> L-Homocysteine + Sulfite + Thioredoxin disulfide + Acetate (R02026). Catalysed by O-acetylhomoserine (thiol)-lyase: XJ32_04885.
  Arachidonate <=> Phosphatidylcholine. Phosphatidylcholine + H2O <=> 1-Acyl-sn-glycero-3-phosphocholine + Arachidonate (R01317, EC 3.1.1.4). Catalysed by phospholipase A1/A2: XJ32_06725, XJ32_06940, XJ32_07440.
  Nicotinamide-beta-riboside <=> Nicotinamide D-ribonucleotide. Nicotinamide D-ribonucleotide + H2O <=> Nicotinamide-beta-riboside + Orthophosphate (R02323, EC 3.1.3.5). Catalysed by 5'/3'-nucleotidase: XJ32_06370.
  Nicotinamide D-ribonucleotide <=> NAD+. ATP + Nicotinamide D-ribonucleotide <=> Diphosphate + NAD+ (R00137, EC 2.7.7.18). Catalysed by nicotinate-nucleotide adenylyltransferase: XJ32_06780.
  Nicotinamide D-ribonucleotide <=> Nicotinamide. Nicotinamide D-ribonucleotide + Diphosphate <=> Nicotinamide + 5-Phospho-alpha-D-ribose 1-diphosphate (R01271, EC 2.4.2.12). Catalysed by nicotinamide phosphoribosyltransferase: XJ32_03200.
  Deoxyuridine <=> dUMP. dUMP + H2O <=> Deoxyuridine + Orthophosphate (R02102, EC 3.1.3.5). Catalysed by 5'/3'-nucleotidase: XJ32_06370.
  beta-D-Fructose 6-phosphate <=> alpha-D-Glucose 6-phosphate. alpha-D-Glucose 6-phosphate <=> beta-D-Fructose 6-phosphate (R02740, EC 5.3.1.9). Catalysed by glucose-6-phosphate isomerase: XJ32_07790.
  3-Oxoacyl-[acyl-carrier protein] <=> (3R)-3-Hydroxyacyl-[acyl-carrier protein]. (3R)-3-Hydroxyacyl-[acyl-carrier protein] + NADP+ <=> 3-Oxoacyl-[acyl-carrier protein] + NADPH + H+ (R02767, EC 1.1.1.100). Catalysed by 3-oxoacyl-[acyl-carrier protein] reductase: XJ32_10970.
  (3R)-3-Hydroxyacyl-[acyl-carrier protein] <=> trans-2,3-Dehydroacyl-[acyl-carrier protein]. (3R)-3-Hydroxyacyl-[acyl-carrier protein] <=> trans-2,3-Dehydroacyl-[acyl-carrier protein] + H2O (R10208, EC 4.2.1.59). Catalysed by 3-hydroxyacyl-[acyl-carrier-protein] dehydratase: XJ32_11245.
  UDP-N-acetylmuramoyl-L-alanine <=> UDP-N-acetylmuramoyl-L-alanyl-D-glutamate. ATP + UDP-N-acetylmuramoyl-L-alanine + D-Glutamate <=> ADP + Orthophosphate + UDP-N-acetylmuramoyl-L-alanyl-D-glutamate (R02783, EC 6.3.2.9). Catalysed by UDP-N-acetylmuramoylalanine--D-glutamate ligase: XJ32_08645.
  UDP-N-acetylmuramoyl-L-alanyl-gamma-D-glutamyl-L-lysine <=> UDPMurNAc(oyl-L-Ala-D-gamma-Glu-L-Lys-D-Ala-D-Ala). ATP + UDP-N-acetylmuramoyl-L-alanyl-gamma-D-glutamyl-L-lysine + D-Alanyl-D-alanine <=> ADP + Orthophosphate + UDPMurNAc(oyl-L-Ala-D-gamma-Glu-L-Lys-D-Ala-D-Ala) (R04573, EC 6.3.2.10). Catalysed by UDP-N-acetylmuramoyl-tripeptide--D-alanyl-D-alanine ligase: XJ32_05845.
  UDPMurNAc(oyl-L-Ala-D-gamma-Glu-L-Lys-D-Ala-D-Ala) <=> MurAc(oyl-L-Ala-D-gamma-Glu-L-Lys-D-Ala-D-Ala)-diphospho-undecaprenol. UDPMurNAc(oyl-L-Ala-D-gamma-Glu-L-Lys-D-Ala-D-Ala) + di-trans,poly-cis-Undecaprenyl phosphate <=> UMP + MurAc(oyl-L-Ala-D-gamma-Glu-L-Lys-D-Ala-D-Ala)-diphospho-undecaprenol (R05629, EC 2.7.8.13). Catalysed by phospho-N-acetylmuramoyl-pentapeptide-transferase: XJ32_07815.
  MurAc(oyl-L-Ala-D-gamma-Glu-L-Lys-D-Ala-D-Ala)-diphospho-undecaprenol <=> Undecaprenyl-diphospho-N-acetylmuramoyl-(N-acetylglucosamine)-L-alanyl-gamma-D-glutamyl-L-lysyl-D-alanyl-D-alanine. MurAc(oyl-L-Ala-D-gamma-Glu-L-Lys-D-Ala-D-Ala)-diphospho-undecaprenol + UDP-N-acetyl-alpha-D-glucosamine <=> Undecaprenyl-diphospho-N-acetylmuramoyl-(N-acetylglucosamine)-L-alanyl-gamma-D-glutamyl-L-lysyl-D-alanyl-D-alanine + UDP (R05662, EC 2.4.1.227). Catalysed by UDP-N-acetylglucosamine--N-acetylmuramyl-(pentapeptide) pyrophosphoryl-undecaprenol N-acetylglucosamine transferase: XJ32_00875.
  XTP <=> Xanthosine 5'-phosphate. XTP + H2O <=> Xanthosine 5'-phosphate + Diphosphate (R02720, EC 3.6.1.66). Catalysed by XTP/dITP diphosphohydrolase: XJ32_08855.
  Pantetheine <=> Pantetheine 4'-phosphate. ATP + Pantetheine <=> ADP + Pantetheine 4'-phosphate (R02971, EC 2.7.1.33). Catalysed by type III pantothenate kinase: XJ32_06915.
  UDP-N-acetylmuramoyl-L-alanine <=> UDP-N-acetylmuramate. ATP + UDP-N-acetylmuramate + L-Alanine <=> ADP + Orthophosphate + UDP-N-acetylmuramoyl-L-alanine (R03193, EC 6.3.2.8). Catalysed by UDP-N-acetylmuramate--alanine ligase: XJ32_01110.
  2-Carboxy-2,5-dihydro-5-oxofuran-2-acetate <=> 2-Oxo-2,3-dihydrofuran-5-acetate. 2-Carboxy-2,5-dihydro-5-oxofuran-2-acetate <=> 2-Oxo-2,3-dihydrofuran-5-acetate + CO2 (R03470, EC 4.1.1.44). Catalysed by 4-carboxymuconolactone decarboxylase: XJ32_05700.
  3'-AMP <=> Adenosine. 3'-AMP + H2O <=> Adenosine + Orthophosphate (R01562, EC 3.1.3.6). Catalysed by 5'/3'-nucleotidase: XJ32_06370.
  3'-UMP <=> Uridine. 3'-UMP + H2O <=> Uridine + Orthophosphate (R01877, EC 3.1.3.6). Catalysed by 5'/3'-nucleotidase: XJ32_06370.
  Carbamate <=> Carbamoyl phosphate. ATP + Carbamate <=> ADP + Carbamoyl phosphate (R01395, EC 6.3.5.5). Catalysed by carbamoyl-phosphate synthase large subunit: carB; carbamoyl-phosphate synthase small subunit: XJ32_11365.
  D-Allose 6-phosphate <=> D-Allulose 6-phosphate (R09030, EC 5.3.1.6). Catalysed by ribose 5-phosphate isomerase B: XJ32_09165.
  Linoleate <=> Phosphatidylcholine. Phosphatidylcholine + H2O <=> 1-Acyl-sn-glycero-3-phosphocholine + Linoleate (R07064, EC 3.1.1.4). Catalysed by phospholipase A1/A2: XJ32_06725, XJ32_06940, XJ32_07440.
  Glutaminyl-tRNA <=> L-Glutamyl-tRNA(Gln). Glutaminyl-tRNA + L-Glutamate + Orthophosphate + ADP <=> L-Glutamyl-tRNA(Gln) + L-Glutamine + ATP + H2O (R03905, EC 6.3.5.7). Catalysed by aspartyl-tRNA(Asn)/glutamyl-tRNA(Gln) amidotransferase subunit A: gatA (XJ32_11400); aspartyl-tRNA(Asn)/glutamyl-tRNA(Gln) amidotransferase subunit B: gatB (XJ32_08970); aspartyl-tRNA(Asn)/glutamyl-tRNA(Gln) amidotransferase subunit C: XJ32_01675.
  L-Glutamyl-tRNA(Gln) <=> L-Glutamate. ATP + L-Glutamate + tRNA(Gln) <=> AMP + Diphosphate + L-Glutamyl-tRNA(Gln) (R03651, EC 6.1.1.24). Catalysed by nondiscriminating glutamyl-tRNA synthetase: XJ32_09935.
  3'-CMP <=> Cytidine. 3'-CMP + H2O <=> Cytidine + Orthophosphate (R02370, EC 3.1.3.6). Catalysed by 5'/3'-nucleotidase: XJ32_06370.
  L-Selenocystathionine <=> Selenohomocysteine. L-Selenocystathionine + H2O <=> Selenohomocysteine + Ammonia + Pyruvate (R04941, EC 4.4.1.13). Catalysed by cysteine-S-conjugate beta-lyase: XJ32_10685.
  Selenohomocysteine <=> L-Selenomethionine. Selenohomocysteine + 5-Methyltetrahydropteroyltri-L-glutamate <=> L-Selenomethionine + Tetrahydropteroyltri-L-glutamate (R09365, EC 2.1.1.14). Catalysed by 5-methyltetrahydropteroyltriglutamate--homocysteine methyltransferase: XJ32_00890.
  L-Selenomethionine <=> Selenomethionyl-tRNA(Met). ATP + L-Selenomethionine + tRNA(Met) <=> AMP + Diphosphate + Selenomethionyl-tRNA(Met) (R04773, EC 6.1.1.10). Catalysed by methionyl-tRNA synthetase: XJ32_04510.
  Guanosine 3'-phosphate <=> Guanosine. Guanosine 3'-phosphate + H2O <=> Guanosine + Orthophosphate (R02148, EC 3.1.3.6). Catalysed by 5'/3'-nucleotidase: XJ32_06370.
  Biuret <=> Urea-1-carboxylate. Biuret + H2O <=> Urea-1-carboxylate + Ammonia (R05563, EC 3.5.1.84). Catalysed by biuret amidohydrolase: XJ32_10200.
  1-(1-Alkenyl)-sn-glycero-3-phosphoethanolamine <=> O-1-Alk-1-enyl-2-acyl-sn-glycero-3-phosphoethanolamine. O-1-Alk-1-enyl-2-acyl-sn-glycero-3-phosphoethanolamine + H2O <=> 1-(1-Alkenyl)-sn-glycero-3-phosphoethanolamine + Carboxylate (R07379, EC 3.1.1.4). Catalysed by phospholipase A1/A2: XJ32_06725, XJ32_06940, XJ32_07440.
  L-Allothreonine <=> L-2-Amino-3-oxobutanoic acid. L-Allothreonine + NADP+ <=> L-2-Amino-3-oxobutanoic acid + NADPH + H+ (R10851, EC 1.1.1.381). Catalysed by 3-hydroxy acid dehydrogenase / malonic semialdehyde reductase: XJ32_00955.
  (S)-2-Aminobutanoate <=> 2-Oxobutanoate. (S)-2-Aminobutanoate + 2-Oxoglutarate <=> 2-Oxobutanoate + L-Glutamate (R10991, EC 2.6.1.42). Catalysed by branched-chain amino acid aminotransferase: XJ32_06080.
  Acyl-[acyl-carrier protein] <=> Acyl phosphate. Acyl-[acyl-carrier protein] + Orthophosphate <=> Acyl phosphate + Acyl-carrier protein (R12240, EC 2.3.1.274). Catalysed by phosphate acyltransferase: XJ32_06495.
  Acyl-[acyl-carrier protein] + Malonyl-[acyl-carrier protein] <=> 3-Oxoacyl-[acyl-carrier protein] + CO2 + Acyl-carrier protein (R02768, EC 2.3.1.179). Catalysed by 3-oxoacyl-[acyl-carrier-protein] synthase II: XJ32_04895.

Other genes on the map
  XJ32_02170: cbb3-type cytochrome c oxidase subunit I [K00404; EC 7.1.1.9]
  XJ32_02175: peptidase S13 [K00405]
  XJ32_02185: cb-type cytochrome C oxidase subunit III [K00406]
  XJ32_02180: cytochrome C oxidase subunit III [K00407]
  XJ32_08840: ubiquinol cytochrome C oxidoreductase [K00411; EC 7.1.1.8]
  XJ32_08845: ubiquinol cytochrome C oxidoreductase [K00412]
  XJ32_08850: ubiquinol cytochrome c oxidoreductase [K00413]
  XJ32_06200: ATP synthase F0F1 subunit A [K02108]
  XJ32_05190: ATP synthase subunit B [K02109]
  XJ32_05195: hypothetical protein [K02109]
  XJ32_03530: ATP synthase F0F1 subunit C [K02110]
  XJ32_05180: ATP F0F1 synthase subunit alpha [K02111; EC 7.1.2.2, 7.2.2.1]
  XJ32_05170: ATP F0F1 synthase subunit beta [K02112; EC 7.1.2.2, 7.2.2.1]
  XJ32_05185: ATP synthase F0F1 [K02113]
  XJ32_05165: ATP synthase F0F1 subunit epsilon [K02114]
  XJ32_05175: ATP synthase F0F1 subunit gamma [K02115]
  XJ32_05290: lipopolysaccharide heptosyltransferase-1 [K02841; EC 2.4.99.23]
  XJ32_00770: hypothetical protein [K02843; EC 2.4.99.24]
  XJ32_04400: cell division protein [K03587; EC 3.4.16.4]
  XJ32_00175: NADH dehydrogenase [K03885; EC 1.6.5.9]
  XJ32_09750: penicillin-binding protein [K05366; EC 2.4.99.28, 3.4.16.4]
  XJ32_04545: penicillin-binding protein [K05515; EC 3.4.16.4]
  XJ32_04500: hypothetical protein [K08738]

Modules complete in this genome
  Valine/isoleucine biosynthesis, pyruvate => valine / 2-oxobutanoate => isoleucine (M00019)
  Cysteine biosynthesis, serine => cysteine (M00021)
  Shikimate pathway, phosphoenolpyruvate + erythrose-4P => chorismate (M00022)
  Adenine ribonucleotide biosynthesis, IMP => ADP,ATP (M00049)
  Guanine ribonucleotide biosynthesis, IMP => GDP,GTP (M00050)
  Pyrimidine ribonucleotide biosynthesis, UMP => UDP/UTP,CDP/CTP (M00052)
  Cytochrome c oxidase, cbb3-type (M00156)
  Deoxyribonucleotide biosynthesis, ADP/GDP/CDP/UDP => dATP/dGTP/dCTP/dUTP (M00053)
  CMP-KDO biosynthesis, ribulose-5P => CMP-KDO (M00063)
  ADP-LDmanHep biosynthesis, sedoheptulose-7P => ADP-LDmanHep (M00064)
  Citrate cycle, first carbon oxidation, oxaloacetate => 2-oxoglutarate (M00010)
  PRPP biosynthesis, ribose-5P => PRPP (M00005)
  Pentose phosphate pathway, non-oxidative phase, fructose-6P => ribose-5P (M00007)
  Threonine biosynthesis, aspartate => homoserine => threonine (M00018)
  Coenzyme A biosynthesis, pantothenate => CoA (M00120)
  Biotin biosynthesis, pimeloyl-ACP/CoA => biotin (M00123)
  Cytochrome bc1 complex respiratory unit (M00151)
  Isoleucine biosynthesis, threonine => 2-oxobutanoate => isoleucine (M00570)
  F-type ATPase, prokaryotes and chloroplasts (M00157)
  Leucine biosynthesis, 2-oxoisovalerate => 2-oxoisocaproate (M00432)
  Fatty acid biosynthesis, initiation (M00082)
  Phosphatidylethanolamine (PE) biosynthesis, PA => PS => PE (M00093)
  Arginine biosynthesis, ornithine => arginine (M00844)
  Menaquinone biosynthesis, modified futalosine pathway (M00931)
  Pyrimidine deoxyribonucleotide biosynthesis, UDP => dTTP (M00938)
  Proline degradation, proline => glutamate (M00970)
  UDP-GlcNAc biosynthesis, prokaryotes, Fru-6P => UDP-GlcNAc (M00909)
  UDP-MurNAc biosynthesis, Fru-6P => UDP-MurNAc (M00995)
  GDP-L-Fuc biosynthesis, GDP-Man => GDP-L-Fuc (M01016)

Related pathways
  Glycolysis / Gluconeogenesis; Citrate cycle (TCA cycle); Pentose phosphate pathway; Pentose and glucuronate interconversions; Fructose and mannose metabolism; Galactose metabolism; Fatty acid biosynthesis; Secondary bile acid biosynthesis; Ubiquinone and other terpenoid-quinone biosynthesis; Oxidative phosphorylation; Arginine biosynthesis; Purine metabolism; Pyrimidine metabolism; Alanine, aspartate and glutamate metabolism; Glycine, serine and threonine metabolism; Monobactam biosynthesis; Cysteine and methionine metabolism; Valine, leucine and isoleucine degradation; Valine, leucine and isoleucine biosynthesis; Lysine biosynthesis; Lysine degradation; Arginine and proline metabolism; Histidine metabolism; Tyrosine metabolism; Phenylalanine metabolism; Phenylalanine, tyrosine and tryptophan biosynthesis; Novobiocin biosynthesis; beta-Alanine metabolism; Taurine and hypotaurine metabolism; Selenocompound metabolism; Cyanoamino acid metabolism; D-Amino acid metabolism; Glutathione metabolism; Starch and sucrose metabolism; Amino sugar and nucleotide sugar metabolism; Streptomycin biosynthesis; Polyketide sugar unit biosynthesis; Acarbose and validamycin biosynthesis; Lipopolysaccharide biosynthesis; O-Antigen nucleotide sugar biosynthesis; O-Antigen repeat unit biosynthesis; Exopolysaccharide biosynthesis; Peptidoglycan biosynthesis; Teichoic acid biosynthesis; Glycerolipid metabolism; Inositol phosphate metabolism; Glycerophospholipid metabolism; Ether lipid metabolism; alpha-Linolenic acid metabolism; Pyruvate metabolism; Aminobenzoate degradation; Glyoxylate and dicarboxylate metabolism; Propanoate metabolism; Butanoate metabolism; C5-Branched dibasic acid metabolism; One carbon pool by folate; Methane metabolism; Carbon fixation by Calvin cycle; Other carbon fixation pathways; Thiamine metabolism; Riboflavin metabolism; Vitamin B6 metabolism; Nicotinate and nicotinamide metabolism; Pantothenate and CoA biosynthesis; Biotin metabolism; Folate biosynthesis; Atrazine degradation; Porphyrin metabolism; Terpenoid backbone biosynthesis; Nitrogen metabolism; Sulfur metabolism; Biosynthesis of various plant secondary metabolites
